Pathway: Biosynthesis of cofactors - Nostoc carneum
KEGG pathway ncw01240
Organism: Nostoc carneum (Prokaryotes > Bacteria > Cyanobacteriota > Nostoc)
Genes are placed on KEGG's reference pathway by orthology. The organism may not use every step.
Only part of this genome's gene assignments is listed here.
Class: Pathway map

Reactions:
- Uroporphyrinogen III => Precorrin 2. 2 S-Adenosyl-L-methionine + Uroporphyrinogen III <=> 2 S-Adenosyl-L-homocysteine + Precorrin 2 (R03194, EC 2.1.1.107). Catalysed by uroporphyrin-III C-methyltransferase: NIES2107_25050.
- Cobalt-factor III => Cobalt-precorrin 4. S-Adenosyl-L-methionine + Cobalt-factor III + Reduced acceptor <=> S-Adenosyl-L-homocysteine + Cobalt-precorrin 4 + Acceptor (R11580, EC 2.1.1.272). Catalysed by cobalt-precorrin 5A hydrolase / cobalt-factor III methyltransferase / precorrin-3B C17-methyltransferase: NIES2107_42810.
- Cobalt-precorrin 5A => Cobalt-precorrin 5B. Cobalt-precorrin 5A + H2O <=> Cobalt-precorrin 5B + Acetaldehyde (R07772, EC 3.7.1.12). Catalysed by cobalt-precorrin 5A hydrolase / cobalt-factor III methyltransferase / precorrin-3B C17-methyltransferase: NIES2107_42810.
- Cobyrinate => Cob(II)yrinate a,c diamide. Cobyrinate + 2 L-Glutamine + 2 ATP + 2 H2O <=> Cob(II)yrinate a,c diamide + 2 L-Glutamate + 2 ADP + 2 Orthophosphate (R05815, EC 6.3.5.11). Catalysed by cobyrinic acid a,c-diamide synthase: NIES2107_70950.
- Chorismate <=> Isochorismate (R01717, EC 5.4.4.2). Catalysed by menaquinone-specific isochorismate synthase: NIES2107_35480.
- (1R,6R)-6-Hydroxy-2-succinylcyclohexa-2,4-diene-1-carboxylate => 2-Succinylbenzoate. 2-Succinylbenzoate + H2O <=> (1R,6R)-6-Hydroxy-2-succinylcyclohexa-2,4-diene-1-carboxylate (R04031, EC 4.2.1.113). Catalysed by o-succinylbenzoate synthase: menC (NIES2107_35500).
- 1,4-Dihydroxy-2-naphthoyl-CoA => 1,4-Dihydroxy-2-naphthoate. 1,4-Dihydroxy-2-naphthoyl-CoA + H2O <=> 1,4-Dihydroxy-2-naphthoate + CoA (R07262, EC 3.1.2.28). Catalysed by 1,4-dihydroxy-2-naphthoyl-CoA hydrolase: NIES2107_35520.
- Demethylphylloquinol => Phylloquinol. Demethylphylloquinol + S-Adenosyl-L-methionine <=> Phylloquinol + S-Adenosyl-L-homocysteine (R04994, EC 2.1.1.329). Catalysed by demethylphylloquinol methyltransferase: ubiE (NIES2107_66470).
- Precorrin 3B => Precorrin 4. S-Adenosyl-L-methionine + Precorrin 3B <=> S-Adenosyl-L-homocysteine + Precorrin 4 (R05180, EC 2.1.1.131). Catalysed by cobalt-precorrin 5A hydrolase / cobalt-factor III methyltransferase / precorrin-3B C17-methyltransferase: NIES2107_42810.
- Hydrogenobyrinate => Hydrogenobyrinate a,c diamide. Hydrogenobyrinate + 2 L-Glutamine + 2 ATP + 2 H2O <=> Hydrogenobyrinate a,c diamide + 2 Orthophosphate + 2 L-Glutamate + 2 ADP (R05224, EC 6.3.5.9). Catalysed by cobyrinic acid a,c-diamide synthase: NIES2107_70950.
- Hydrogenobyrinate a,c diamide => Cob(II)yrinate a,c diamide. Hydrogenobyrinate a,c diamide + Cobalt ion + ATP + H2O <=> Cob(II)yrinate a,c diamide + Orthophosphate + ADP + H+ (R05227, EC 6.6.1.2). Catalysed by cobaltochelatase CobN: NIES2107_20840.
- L-Glutamate => L-Glutamyl-tRNA(Glu). tRNA(Glu) + L-Glutamate + ATP <=> L-Glutamyl-tRNA(Glu) + Diphosphate + AMP (R05578, EC 6.1.1.17). Catalysed by glutamyl-tRNA synthetase: gltX (NIES2107_40420).
- 1-Deoxy-D-xylulose 5-phosphate + Iminoglycine + Thiocarboxy-[sulfur-carrier protein] => 2-[(2R,5Z)-2-Carboxy-4-methylthiazol-5(2H)-ylidene]ethyl phosphate. 1-Deoxy-D-xylulose 5-phosphate + Iminoglycine + Thiocarboxy-[sulfur-carrier protein] <=> 2-[(2R,5Z)-2-Carboxy-4-methylthiazol-5(2H)-ylidene]ethyl phosphate + Sulfur-carrier protein + 2 H2O (R10247, EC 2.8.1.10). Catalysed by thiazole synthase: thiG (NIES2107_52960).
- Aminoimidazole ribotide => 4-Amino-2-methyl-5-(phosphooxymethyl)pyrimidine. Aminoimidazole ribotide + S-Adenosyl-L-methionine <=> 4-Amino-2-methyl-5-(phosphooxymethyl)pyrimidine + 5'-Deoxyadenosine + L-Methionine + Formate + CO (R03472, EC 4.1.99.17). Catalysed by phosphomethylpyrimidine synthase: NIES2107_51830.
- Thiamin monophosphate => Thiamin diphosphate. ATP + Thiamin monophosphate <=> ADP + Thiamin diphosphate (R00617, EC 2.7.4.16). Catalysed by thiamine-monophosphate kinase: NIES2107_17010.
- 4-Hydroxybenzoate + all-trans-Polyprenyl diphosphate => 4-Hydroxy-3-polyprenylbenzoate. all-trans-Polyprenyl diphosphate + 4-Hydroxybenzoate <=> 4-Hydroxy-3-polyprenylbenzoate + Diphosphate (R05000, EC 2.5.1.39). Catalysed by 4-hydroxybenzoate polyprenyltransferase: ubiA_1 (NIES2107_60050).
- Adenosyl cobyrinate hexaamide => Adenosyl cobinamide. ATP + Adenosyl cobyrinate hexaamide + (R)-1-Aminopropan-2-ol <=> ADP + Orthophosphate + Adenosyl cobinamide (R07302, EC 6.3.1.10). Catalysed by adenosylcobinamide-phosphate synthase: cobD (NIES2107_23170).
- Adenosyl cobyrinate hexaamide => Adenosyl cobinamide phosphate. Adenosyl cobyrinate hexaamide + D-1-Aminopropan-2-ol O-phosphate + ATP <=> Adenosyl cobinamide phosphate + ADP + Orthophosphate (R06529, EC 6.3.1.10). Catalysed by adenosylcobinamide-phosphate synthase: cobD.
- Adenosine-GDP-cobinamide + alpha-Ribazole => Cobamide coenzyme. Cobamide coenzyme + GMP <=> Adenosine-GDP-cobinamide + alpha-Ribazole (R05223, EC 2.7.8.26). Catalysed by adenosylcobinamide-GDP ribazoletransferase: cobS (NIES2107_41790).
- D-Fructose 6-phosphate => D-Mannose 6-phosphate. D-Mannose 6-phosphate <=> D-Fructose 6-phosphate (R00772, EC 5.3.1.8). Catalysed by mannose-6-phosphate isomerase: NIES2107_01850.
- UDP-glucose => UDP-glucuronate. UDP-glucose + H2O + 2 NAD+ <=> UDP-glucuronate + 2 NADH + 2 H+ (R00286, EC 1.1.1.22). Catalysed by UDPglucose 6-dehydrogenase: NIES2107_51590.
- L-Glutamine => Carbamoyl phosphate. 2 ATP + L-Glutamine + HCO3- + H2O <=> 2 ADP + Orthophosphate + L-Glutamate + Carbamoyl phosphate (R00575, EC 6.3.5.5). Catalysed by carbamoyl-phosphate synthase large subunit: carB (NIES2107_02840).
- Carbamoyl phosphate => N-Carbamoyl-L-aspartate. Carbamoyl phosphate + L-Aspartate <=> Orthophosphate + N-Carbamoyl-L-aspartate (R01397, EC 2.1.3.2). Catalysed by aspartate carbamoyltransferase catalytic subunit: pyrB (NIES2107_17760).
- Pimeloyl-[acyl-carrier protein] => 8-Amino-7-oxononanoate. Pimeloyl-[acyl-carrier protein] + L-Alanine <=> 8-Amino-7-oxononanoate + Acyl-carrier protein + CO2 (R10124, EC 2.3.1.47). Catalysed by 8-amino-7-oxononanoate synthase: NIES2107_18850, NIES2107_39110.
- Pimeloyl-CoA => 8-Amino-7-oxononanoate. Pimeloyl-CoA + L-Alanine <=> 8-Amino-7-oxononanoate + CoA + CO2 (R03210, EC 2.3.1.47). Catalysed by 8-amino-7-oxononanoate synthase: NIES2107_18850, NIES2107_39110.
- Molybdopterin => Adenylated molybdopterin. ATP + Molybdopterin <=> Diphosphate + Adenylated molybdopterin (R09726, EC 2.7.7.75). Catalysed by molybdopterin adenylyltransferase: NIES2107_58990.
- Tetrahydrofolate => 5,10-Methylenetetrahydrofolate. 5,10-Methylenetetrahydrofolate + Glycine + H2O <=> Tetrahydrofolate + L-Serine (R00945, EC 2.1.2.1). Catalysed by glycine hydroxymethyltransferase: NIES2107_38600.
- 7,8-Dihydroneopterin 3'-triphosphate => 7,8-Dihydroneopterin. 7,8-Dihydroneopterin 3'-triphosphate + 3 H2O <=> 7,8-Dihydroneopterin + 3 Orthophosphate (R04620, EC 3.1.3.1). Catalysed by alkaline phosphatase D: NIES2107_49600.
- Phytyl diphosphate + Homogentisate => 2-Methyl-6-phytylquinol. Phytyl diphosphate + Homogentisate <=> 2-Methyl-6-phytylquinol + Diphosphate + CO2 (R07500, EC 2.5.1.115). Catalysed by homogentisate phytyltransferase / homogentisate geranylgeranyltransferase: ubiA_2 (NIES2107_67600).

Modules complete in this genome:
- Heme biosynthesis, plants and bacteria, glutamate => heme (M00121)
- Phylloquinone biosynthesis, chorismate (+ phytyl-PP) => phylloquinol (M00932)
